One subsystem of blankName (saracardoso/Metabolic_Models), a genome-scale metabolic model of Homo sapiens: 118 reactions and 159 genes.

1. MAR03965, EC 3.6.1.23
   dUDP + H2O -> dUMP + H+ + Pi  (cytosol)
   Genes: DUT

2. MAR03968, EC 2.7.4.9
   ADP + dUDP <-> ATP + dUMP  (cytosol)
   Genes: DTYMK

3. MAR03966, EC 3.6.1.19
   ATP + H2O -> AMP + H+ + PPi  (mitochondria)
   Genes: ITPA

4. MAR03967, EC 2.7.4.14
   CDP + GDP <-> CMP + GTP  (cytosol)
   Genes: CMPK1

5. MAR03999, EC 3.6.1.5
   ADP + H2O -> AMP + H+ + Pi  (extracellular)
   Genes: ENTPD1 or ENTPD3 or ENTPD8
   Evidence: PMID 11278936 Closed in the default model.

6. MAR04024, EC 2.7.4.14, 2.7.4.25
   ADP + CDP <-> ATP + CMP  (cytosol)
   Genes: CMPK1
   Evidence: PMID 10462544, 11912132, 132087, 7581800, 8867780

7. MAR04026, EC 2.7.4.14
   ADP + CDP <-> ATP + CMP  (mitochondria)
   Genes: CMPK2
   Evidence: PMID 10462544, 11912132, 132087, 7581800, 8867780

8. MAR04054, EC 2.7.1.21
   ATP + thymidine -> ADP + dTMP + H+  (cytosol)
   Genes: TK1
   Evidence: PMID 1063125, 14519855, 3457791

9. MAR04061, EC 3.6.1.39, 3.6.1.5
   H2O + UTP -> H+ + Pi + UDP  (extracellular)
   Genes: ENTPD1 or ENTPD3 or ENTPD8
   Evidence: PMID 15652174, 16752921, 17095758

10. MAR04083
   adenosine + ATP -> ADP + AMP + H+  (mitochondria)
   Genes: ADK or DCK

11. MAR04136, EC 3.6.5.1, 3.6.5.2, 3.6.5.3, 3.6.5.4, 3.6.5.5, 3.6.5.6
   GTP + H2O -> GDP + H+ + Pi  (extracellular)
   Genes: ENTPD2 or DNM2 or DNM1L or EEF1A2 or DNM1 or ENTPD1 or EFL1 or EEF1A1 or GFM2 or EEF2 or ENTPD3 or GFM1 or CANT1 or TUFM or ENTPD5 or ENTPD8 or ENTPD4 or ENTPD6 or DNM3
   Evidence: PMID 15652174, 16752921, 17095758

12. MAR04180, EC 2.7.1.48
   ATP + cytidine -> ADP + CMP + H+  (cytosol)
   Genes: UCK1 or UCK2 or UCKL1
   Evidence: PMID 132087, 64250

13. MAR04185, EC 2.7.7.4
   ATP + H+ + sulfate -> adenylyl sulfate + PPi  (cytosol)
   Genes: PAPSS1 or PAPSS2
   Evidence: PMID 10679223 Closed in the default model.

14. MAR04186, EC 2.7.1.25
   adenylyl sulfate + ATP -> ADP + H+ + PAPS  (cytosol)
   Genes: PAPSS1 or PAPSS2
   Evidence: PMID 10679223, 11931637

15. MAR04342, EC 3.6.1.5, 3.6.1.6
   H2O + IDP -> H+ + IMP + Pi  (extracellular)
   Genes: ENTPD2 or ENTPD1 or ENTPD3 or CANT1 or ENTPD5 or ENTPD8 or ENTPD4 or ENTPD6
   Evidence: PMID 15652174, 16752921, 17095758 Closed in the default model.

16. MAR04344, EC 1.3.1.1
   5,6-Dihydrouracil + NAD+ <-> H+ + NADH + uracil  (cytosol)
   Evidence: PMID 1260500

17. MAR04680, EC 2.4.2.3
   2-deoxy-D-ribose-1-phosphate + uracil <-> deoxyuridine + Pi  (cytosol)
   Genes: UPP2 or UPP1
   Evidence: PMID 14038100, 14156740, 6198074, 7838140

18. MAR04641, EC 2.7.1.21
   ATP + deoxyuridine -> ADP + dUMP + H+  (cytosol)
   Genes: TK1
   Evidence: PMID 1063125, 16630572, 3457791

19. MAR04483, EC 2.7.1.21
   ATP + thymidine -> ADP + dTMP + H+  (mitochondria)
   Genes: TK2
   Evidence: PMID 1063125, 14519855, 3457791

20. MAR04516, EC 3.6.1.12
   dCDP + H2O -> dCMP + H+ + Pi  (cytosol)
   Genes: DCTPP1
   Evidence: PMID 6121703

21. MAR04507, EC 3.5.4.12
   dCMP + H2O -> dUMP + NH3  (cytosol)
   Genes: DCTD
   Evidence: PMID 8448179

22. MAR08450, EC 2.7.4.14
   dCDP + dGDP <-> dCMP + dGTP  (cytosol)
   Genes: CMPK1

23. MAR08452, EC 2.7.4.14
   2 dCDP <-> dCMP + dCTP  (cytosol)
   Genes: CMPK1

24. MAR08454, EC 2.7.4.14
   dADP + dCDP <-> dATP + dCMP  (cytosol)
   Genes: CMPK1

25. MAR07160, EC 2.7.7.7
   0.3 dATP + 0.2 dCTP + 0.2 dGTP + 0.3 dTTP -> DNA + PPi  (cytosol)
   Genes: (POLE4 and POLE3) or (POLD1 and POLD3 and POLD2 and POLD4) or (POLA2 and POLA1) or (POLA2 and POLD1 and POLD3 and POLE2 and POLA1 and POLD2 and POLE4 and POLE3 and POLD4 and POLE) or REV3L or POLQ or POLB or POLI or RFC5 or TENT4A or POLK or POLM or POLN or MYBBP1A or POLG or POLL or POLH or POLG2

26. MAR07163, EC 3.1.11.2
   DNA + H2O -> 0.3 dAMP + 0.2 dCMP + 0.2 dGMP + 0.3 dTMP + H+  (cytosol)
   Genes: (RAD1 and RAD9A) or ATRIP or TREX2 or TREX1

27. MAR08456, EC 2.7.4.14
   dCDP + UDP <-> dCMP + UTP  (cytosol)
   Genes: CMPK1

28. MAR08463, EC 2.7.4.14
   CDP + dCDP <-> CTP + dCMP  (cytosol)
   Genes: CMPK1

29. MAR07161, EC 2.7.7.6, 2.7.7.19, 2.7.7.52
   0.18 ATP + 0.3 CTP + 0.34 GTP + 0.18 UTP -> PPi + RNA  (cytosol)
   Genes: (POLR3G or POLR3GL) and (PAPOLA or PAPOLG or TENT2 or PAPOLB) and (TUT7 or TUT4 or TUT1) and POLR2J and POLR3B and POLR2B and POLR3E and POLR1H and POLR1A and POLR2E and POLRMT and POLR2F and POLR3H and POLR2C and POLR2I and MTPAP and POLR1B and POLR3F and POLR1E and POLR2D and POLR2K and POLR3A and POLR3K and POLR2H and POLR2G and POLR3D and POLR1C and POLR2L and POLR2A and POLR3C and POLR1D Closed in the default model.

30. MAR07164, EC 3.1.11.2
   H2O + RNA -> 0.18 AMP + 0.3 CMP + 0.34 GMP + H+ + 0.18 UMP  (cytosol)
   Genes: (RAD1 and RAD9A) or ATRIP or TREX2 or TREX1

31. MAR07863, EC 2.7.4.14
   CDP + UDP <-> CTP + UMP  (cytosol)
   Genes: CMPK1

32. MAR08465, EC 2.7.4.14
   2 CDP <-> CMP + CTP  (cytosol)
   Genes: CMPK1

33. MAR07865, EC 2.7.4.14
   2 UDP <-> UMP + UTP  (cytosol)
   Genes: CMPK1

34. MAR07867, EC 2.7.4.14
   GDP + UDP <-> GTP + UMP  (cytosol)
   Genes: CMPK1

35. MAR07869, EC 2.7.4.14
   dADP + UDP <-> dATP + UMP  (cytosol)
   Genes: CMPK1

36. MAR08469, EC 2.7.4.14
   CDP + dADP <-> CMP + dATP  (cytosol)
   Genes: CMPK1

37. MAR07871, EC 2.7.4.14
   dCDP + UDP <-> dCTP + UMP  (cytosol)
   Genes: CMPK1

38. MAR08471, EC 2.7.4.14
   CDP + dCDP <-> CMP + dCTP  (cytosol)
   Genes: CMPK1

39. MAR07873, EC 2.7.4.14
   dGDP + UDP <-> dGTP + UMP  (cytosol)
   Genes: CMPK1

40. MAR08448, EC 2.7.4.14
   CDP + dGDP <-> CMP + dGTP  (cytosol)
   Genes: CMPK1

41. MAR08467, EC 2.7.4.14
   CDP + UDP <-> CMP + UTP  (cytosol)
   Genes: CMPK1

42. MAR04601, EC 2.7.1.113
   ATP + deoxyguanosine -> ADP + dGMP + H+  (mitochondria)
   Genes: DGUOK
   Evidence: PMID 15748706

43. MAR08481
   dADP + dGDP <-> dATP + dGMP  (mitochondria)

44. MAR04633, EC 2.7.1.76
   ATP + deoxyadenosine -> ADP + dAMP + H+  (cytosol)
   Genes: ADA
   Evidence: PMID 11812127, 202960

45. MAR04806, EC 2.1.2.2
   10-formyl-THF + GAR -> H+ + N-formyl-GAR + THF  (cytosol)
   Genes: GART
   Evidence: PMID 11381136, 4084560, 9265631

46. MAR05394, EC 3.5.4.15
   guanosine + H2O -> NH3 + xanthosine  (cytosol)
   Evidence: PMID 10348987, 14725335 Closed in the default model.

47. MAR07162, EC 2.7.7.8
   0.18 ADP + 0.3 CDP + 0.34 GDP + 0.18 UDP -> Pi + RNA  (cytosol)
   Genes: (POLR3G or POLR3GL) and (PAPOLA or PAPOLG or TENT2 or PAPOLB) and (TUT7 or TUT4 or TUT1) and POLR2J and POLR3B and POLR2B and POLR3E and POLR1H and POLR1A and POLR2E and POLRMT and POLR2F and POLR3H and POLR2C and POLR2I and MTPAP and POLR1B and POLR3F and POLR1E and POLR2D and POLR2K and POLR3A and POLR3K and POLR2H and POLR2G and POLR3D and POLR1C and POLR2L and POLR2A and POLR3C and POLR1D

48. MAR07713, EC 3.1.3.5
   AMP + H2O -> adenosine + Pi  (lysosome)
   Genes: NT5C2 or NT5C1A or NT5C3A or NT5C or NT5E or NT5C3B or NT5C1B or NT5M or NT5C1B-RDH14 Closed in the default model.

49. MAR07716, EC 3.1.3.5
   H2O + UMP -> Pi + uridine  (lysosome)
   Genes: NT5C2 or NT5C1A or NT5C3A or NT5C or NT5E or NT5C3B or NT5C1B or NT5M or NT5C1B-RDH14 Closed in the default model.

50. MAR07721, EC 3.1.3.5
   CMP + H2O -> cytidine + Pi  (lysosome)
   Genes: NT5C2 or NT5C1A or NT5C3A or NT5C or NT5E or NT5C3B or NT5C1B or NT5M or NT5C1B-RDH14 Closed in the default model.

51. MAR07725, EC 3.1.3.-
   dTMP + H2O -> Pi + thymidine  (lysosome)
   Genes: NT5C2 or NT5C1A or NT5C3A or NT5C or NT5E or NT5C3B or NT5C1B or NT5M or NT5C1B-RDH14 Closed in the default model.

52. MAR07728, EC 3.1.3.5
   GMP + H2O -> guanosine + Pi  (lysosome)
   Genes: NT5C2 or NT5C1A or NT5C3A or NT5C or NT5E or NT5C3B or NT5C1B or NT5M or NT5C1B-RDH14 Closed in the default model.

53. MAR07800, EC 2.7.4.3
   ADP + GDP <-> AMP + GTP  (cytosol)
   Genes: AK5

54. MAR07801, EC 2.7.4.10
   ADP + GDP <-> AMP + GTP  (mitochondria)
   Genes: AK3

55. MAR07802, EC 2.7.4.3
   2 dADP -> dAMP + dATP  (cytosol)
   Genes: AK5 Closed in the default model.

56. MAR07866, EC 2.7.4.14
   2 UDP <-> UMP + UTP  (nucleus)
   Genes: CMPK1

57. MAR07864, EC 2.7.4.14
   CDP + UDP <-> CTP + UMP  (nucleus)
   Genes: CMPK1

58. MAR07885, EC 2.7.4.6
   ADP + CTP -> ATP + CDP  (nucleus)
   Genes: NME1-NME2 or NME1 or NME2 Closed in the default model.

59. MAR08449, EC 2.7.4.14
   CDP + dGDP <-> CMP + dGTP  (nucleus)
   Genes: CMPK1

60. MAR07874, EC 2.7.4.14
   dGDP + UDP <-> dGTP + UMP  (nucleus)
   Genes: CMPK1

61. MAR07888, EC 2.7.4.6
   ADP + dGTP -> ATP + dGDP  (nucleus)
   Genes: NME1-NME2 or NME1 or NME2 Closed in the default model.

62. MAR08451, EC 2.7.4.14
   dCDP + dGDP <-> dCMP + dGTP  (nucleus)
   Genes: CMPK1

63. MAR08453, EC 2.7.4.14
   2 dCDP <-> dCMP + dCTP  (nucleus)
   Genes: CMPK1

64. MAR08455, EC 2.7.4.14
   dADP + dCDP <-> dATP + dCMP  (nucleus)
   Genes: CMPK1

65. MAR07870, EC 2.7.4.14
   dADP + UDP <-> dATP + UMP  (nucleus)
   Genes: CMPK1

66. MAR07892, EC 2.7.4.6
   ADP + dATP -> ATP + dADP  (nucleus)
   Genes: NME1-NME2 or NME1 or NME2 Closed in the default model.

67. MAR08470, EC 2.7.4.14
   CDP + dADP <-> CMP + dATP  (nucleus)
   Genes: CMPK1

68. MAR07868, EC 2.7.4.14
   GDP + UDP <-> GTP + UMP  (nucleus)
   Genes: CMPK1

69. MAR07872, EC 2.7.4.14
   dCDP + UDP <-> dCTP + UMP  (nucleus)
   Genes: CMPK1

70. MAR07891, EC 2.7.4.6
   ADP + dCTP -> ATP + dCDP  (nucleus)
   Genes: NME1-NME2 or NME1 or NME2 Closed in the default model.

71. MAR08457, EC 2.7.4.14
   dCDP + UDP <-> dCMP + UTP  (nucleus)
   Genes: CMPK1

72. MAR08459, EC 2.7.4.14
   ADP + dCDP <-> ATP + dCMP  (nucleus)
   Genes: CMPK1

73. MAR08460, EC 2.7.4.14
   CDP + dCDP <-> CTP + dCMP  (nucleus)
   Genes: CMPK1

74. MAR08466, EC 2.7.4.14
   2 CDP <-> CMP + CTP  (nucleus)
   Genes: CMPK1

75. MAR08462, EC 2.7.4.14
   dCDP + GDP <-> dCMP + GTP  (nucleus)
   Genes: CMPK1

76. MAR08478, EC 2.7.1.74
   ADP + dCMP + H+ <-> ATP + deoxycytidine  (nucleus)
   Genes: DCK

77. MAR08479, EC 2.7.1.74
   dCMP + H+ + UDP <-> deoxycytidine + UTP  (nucleus)
   Genes: DCK

78. MAR08480, EC 3.5.4.5
   deoxycytidine + H2O -> deoxyuridine + NH3  (nucleus)
   Genes: AICDA Closed in the default model.

79. MAR07884, EC 2.7.4.6
   ADP + UTP -> ATP + UDP  (nucleus)
   Genes: NME1-NME2 or NME1 or NME2 Closed in the default model.

80. MAR08468, EC 2.7.4.14
   CDP + UDP <-> CMP + UTP  (nucleus)
   Genes: CMPK1

81. MAR08472, EC 2.7.4.14
   CDP + dCDP <-> CMP + dCTP  (nucleus)
   Genes: CMPK1

82. MAR07876, EC 2.7.4.14
   ADP + UDP <-> ATP + UMP  (nucleus)
   Genes: CMPK1

83. MAR08458, EC 2.7.4.14
   ADP + CDP <-> ATP + CMP  (nucleus)
   Genes: CMPK1

84. MAR08464, EC 2.7.4.14
   CDP + GDP <-> CMP + GTP  (nucleus)
   Genes: CMPK1

85. MAR07875, EC 2.7.4.14
   ADP + UDP <-> ATP + UMP  (mitochondria)
   Genes: CMPK2

86. MAR07717
   H2O + UMP -> Pi + uridine  (mitochondria)
   Genes: NT5C2 or NT5C1A or NT5C3A or NT5C or NT5E or NT5C3B or NT5C1B or NT5M or NT5C1B-RDH14

87. MAR07878, EC 2.7.4.6
   ADP + dITP -> ATP + dIDP  (cytosol)
   Genes: NME1-NME2 or NME3 or NME4 or NME5 or NME7 or NME6 or NME1 or NME2 Closed in the default model.

88. MAR07879, EC 3.6.1.19
   dITP + H2O -> dIMP + H+ + PPi  (cytosol)
   Genes: ITPA

89. MAR07880, EC 3.1.3.-
   dIMP + H2O -> deoxyinosine + Pi  (cytosol)
   Genes: NT5C

90. MAR07881, EC 2.7.4.6
   ADP + dITP -> ATP + dIDP  (nucleus)
   Genes: NME1-NME2 or NME1 or NME2 Closed in the default model.

91. MAR07882, EC 2.7.4.6
   ADP + GTP -> ATP + GDP  (nucleus)
   Genes: NME1-NME2 or NME1 or NME2 Closed in the default model.

92. MAR07883, EC 2.7.4.6
   ADP + UTP <-> ATP + UDP  (mitochondria)
   Genes: NME1-NME2 or NME3 or NME4 or NME5 or NME7 or AK9 or NME6 or NME1 or NME2

93. MAR07886, EC 2.7.4.6
   ADP + dTTP <-> ATP + dTDP  (mitochondria)
   Genes: NME1-NME2 or NME3 or NME4 or NME5 or NME7 or AK9 or NME6 or NME1 or NME2

94. MAR07887, EC 2.7.4.6
   ADP + dTTP -> ATP + dTDP  (nucleus)
   Genes: NME1-NME2 or NME1 or NME2 Closed in the default model.

95. MAR07889, EC 2.7.4.6
   ADP + dUTP -> ATP + dUDP  (nucleus)
   Genes: NME1-NME2 or NME1 or NME2 Closed in the default model.

96. MAR07890, EC 2.7.4.6
   ADP + dCTP <-> ATP + dCDP  (mitochondria)
   Genes: NME1-NME2 or NME3 or NME4 or NME5 or NME7 or AK9 or NME6 or NME1 or NME2

97. MAR07893, EC 2.7.4.6
   ADP + ITP -> ATP + IDP  (nucleus)
   Genes: NME1-NME2 or NME1 or NME2 Closed in the default model.

98. MAR08083, EC 3.1.4.35
   cGMP + H2O -> GMP + H+  (nucleus)
   Genes: PDE4A or PDE8A or PDE6C or PDE4C or PDE10A or PDE8B or PDE4D or PDE1A or PDE1B or PDE11A or PDE6A or PDE6B or IL18BP or PDE5A or PDE6H or PDE3B or PDE1C or PDE6D or PDE9A or PDE7B or PDE3A or PDE4B or PDE6G or PDE2A or PDE7A Closed in the default model.

99. MAR08085, EC 3.1.4.17
   cGMP + H2O -> GMP + H+  (Golgi apparatus)
   Genes: PDE4A or PDE8A or PDE6C or PDE4C or PDE10A or PDE8B or PDE4D or PDE1A or PDE1B or PDE11A or PDE6A or PDE6B or IL18BP or PDE5A or PDE6H or PDE3B or PDE1C or PDE6D or PDE9A or PDE7B or PDE3A or PDE4B or PDE6G or PDE2A or PDE7A Closed in the default model.

100. MAR08087, EC 3.1.4.17
   cAMP + H2O -> AMP + H+  (Golgi apparatus)
   Genes: PDE4A or PDE8A or PDE6C or PDE4C or PDE10A or PDE8B or PDE4D or PDE1A or PDE1B or PDE11A or PDE6A or PDE6B or IL18BP or PDE5A or PDE6H or PDE3B or PDE1C or PDE6D or PDE9A or PDE7B or PDE3A or PDE4B or PDE6G or PDE2A or PDE7A Closed in the default model.

101. MAR08443, EC 3.6.1.13
   ADP-glucose + H2O -> AMP + glucose-1-phosphate + 2 H+  (cytosol)
   Genes: NUDT5 or ADPRM or NUDT9

102. MAR08444, EC 3.6.1.13
   ADP-mannose + H2O -> AMP + 2 H+ + mannose-1-phosphate  (cytosol)
   Genes: NUDT5 or ADPRM or NUDT9

103. MAR08445
   ATP + cytidine -> ADP + CMP + H+  (mitochondria)
   Genes: UCK1 or UCK2 or UCKL1

104. MAR08446, EC 3.5.4.5
   cytidine + H2O -> NH3 + uridine  (nucleus)
   Genes: AICDA Closed in the default model.

105. MAR08461, EC 2.7.4.3
   dCDP + GDP -> dCMP + GTP  (cytosol)
   Genes: AK5 Closed in the default model.

106. MAR08473, EC 3.5.4.4
   deoxyadenosine + H2O -> deoxyinosine + NH3  (extracellular)
   Genes: ADA

107. MAR08474, EC 3.6.1.5, 3.6.1.6, 3.6.1.42
   ATP + 2 H2O -> AMP + 2 H+ + 2 Pi  (extracellular)
   Genes: ENTPD2 or ENTPD1 or ENTPD3 or CANT1 or ENTPD5 or ENTPD8 or ENTPD4 or ENTPD6 Closed in the default model.

108. MAR08477
   ADP + dCMP + H+ <-> ATP + deoxycytidine  (mitochondria)
   Genes: DCK

109. MAR08482, EC 1.8.1.9
   H+ + NADPH + oxidized thioredoxin -> NADP+ + thioredoxin  (mitochondria)
   Genes: TXNRD2 or TXNRD3 or TXNRD1 Closed in the default model.

110. MAR08483, EC 3.6.1.23
   dUTP + H2O -> dUMP + H+ + PPi  (nucleus)
   Genes: DUT

111. MAR08485, EC 3.6.1.6
   H2O + UDP -> H+ + Pi + UMP  (Golgi apparatus)
   Genes: CANT1 or ENTPD4 or ENTPD6

112. MAR08486, EC 2.4.2.1
   adenosine + Pi <-> adenine + ribose-1-phosphate  (cytosol)
   Genes: PNP

113. MAR08487, EC 3.1.3.5
   H2O + UMP -> Pi + uridine  (extracellular)
   Genes: NT5C3A or NT5E Closed in the default model.

114. MAR08488, EC 3.6.1.19
   H2O + XTP -> H+ + PPi + xanthosine-5-phosphate  (cytosol)
   Genes: ITPA

115. MAR08489, EC 3.6.1.19
   H2O + ITP -> H+ + IMP + PPi  (cytosol)
   Genes: ITPA

116. MAR04640, EC 2.7.4.4, 2.7.4.9
   ATP + dUMP -> ADP + dUDP  (mitochondria)
   Genes: DTYMK
   Evidence: PMID 13363863, 13363863

117. MAR06625, EC 2.7.1.21
   ATP + deoxyuridine -> ADP + dUMP + H+  (mitochondria)
   Genes: TK2 Closed in the default model.

118. MAR06626, EC 3.1.3.-
   dUMP + H2O -> deoxyuridine + Pi  (mitochondria)
   Genes: NT5C or NT5M Closed in the default model.

Genes: DUT, ITPA, CMPK1, DTYMK, ENTPD1, ENTPD3, ENTPD8, CMPK2, TK1, ADK, DCK, ENTPD2, DNM2, DNM1L, EEF1A2, DNM1, EFL1, EEF1A1, GFM2, EEF2, GFM1, CANT1, TUFM, ENTPD5, ENTPD4, ENTPD6, DNM3, UCK1, UCK2, UCKL1, PAPSS1, PAPSS2, TK2, DCTD, DCTPP1, DGUOK, ADA, UPP2, UPP1, GART, NT5C, NT5M, POLE4, POLE3, POLD1, POLD3, POLD2, POLD4, POLA2, POLA1, POLE2, POLE, REV3L, POLQ, POLB, POLI, RFC5, TENT4A, POLK, POLM, POLN, MYBBP1A, POLG, POLL, POLH, POLG2, POLR3G, POLR3GL, PAPOLA, PAPOLG, TENT2, PAPOLB, TUT7, TUT4, TUT1, POLR2J, POLR3B, POLR2B, POLR3E, POLR1H, POLR1A, POLR2E, POLRMT, POLR2F, POLR3H, POLR2C, POLR2I, MTPAP, POLR1B, POLR3F, POLR1E, POLR2D, POLR2K, POLR3A, POLR3K, POLR2H, POLR2G, POLR3D, POLR1C, POLR2L, POLR2A, POLR3C, POLR1D, RAD1, RAD9A, ATRIP, TREX2, TREX1, NT5C2, NT5C1A, NT5C3A, NT5E, NT5C3B, NT5C1B, NT5C1B-RDH14, AK5, AK3, NME1-NME2, NME3, NME4, NME5, NME7, NME6, NME1, NME2, AK9, PDE4A, PDE8A, PDE6C, PDE4C, PDE10A, PDE8B, PDE4D, PDE1A, PDE1B, PDE11A, PDE6A, PDE6B, IL18BP, PDE5A, PDE6H, PDE3B, PDE1C, PDE6D, PDE9A, PDE7B, PDE3A, PDE4B, PDE6G, PDE2A, PDE7A, NUDT5, ADPRM, NUDT9, AICDA, TXNRD2, TXNRD3, TXNRD1, PNP

Subsystem: Nucleotide metabolism